Reactions with no subsystem in Homo sapiens (part 5 of 5)
Subsystem of ecModel_batch (SysBioChalmers/EnzymeConstrained_humanModels), a genome-scale metabolic model of Homo sapiens. It holds 1940 reactions and 1940 genes.

- 84.0819 prot_pool => prot_Q9BRB3 in the extracellular. draw_prot_Q9BRB3, encoded by PIGQ.
- 87.5843 prot_pool => prot_Q9BRC7 in the extracellular. draw_prot_Q9BRC7, encoded by PLCD4.
- 54.0884 prot_pool => prot_Q9BRR6 in the extracellular. draw_prot_Q9BRR6, encoded by ADPGK.
- 65.5823 prot_pool => prot_Q9BRS2 in the extracellular. draw_prot_Q9BRS2, encoded by RIOK1.
- 20.7129 prot_pool => prot_Q9BSD7 in the extracellular. draw_prot_Q9BSD7, encoded by NTPCR.
- 37.6603 prot_pool => prot_Q9BSE5 in the extracellular. draw_prot_Q9BSE5, encoded by AGMAT.
- 52.5178 prot_pool => prot_Q9BT22 in the extracellular. draw_prot_Q9BT22, encoded by ALG1.
- 51.09 prot_pool => prot_Q9BT40 in the extracellular. draw_prot_Q9BT40, encoded by INPP5K.
- 25.3337 prot_pool => prot_Q9BT43 in the extracellular. draw_prot_Q9BT43, encoded by POLR3GL.
- 23.3612 prot_pool => prot_Q9BTE0 in the extracellular. draw_prot_Q9BTE0, encoded by NAT9.
- 54.0219 prot_pool => prot_Q9BTU6 in the extracellular. draw_prot_Q9BTU6, encoded by PI4K2A.
- 76.3042 prot_pool => prot_Q9BTX1 in the extracellular. draw_prot_Q9BTX1, encoded by NDC1.
- 54.066 prot_pool => prot_Q9BTY2 in the extracellular. draw_prot_Q9BTY2, encoded by FUCA2.
- 29.5369 prot_pool => prot_Q9BTZ2 in the extracellular. draw_prot_Q9BTZ2, encoded by DHRS4.
- 25.5657 prot_pool => prot_Q9BU02 in the extracellular. draw_prot_Q9BU02, encoded by THTPA.
- 51.342 prot_pool => prot_Q9BUB5 in the extracellular. draw_prot_Q9BUB5, encoded by MKNK1.
- 60.6111 prot_pool => prot_Q9BUI4 in the extracellular. draw_prot_Q9BUI4, encoded by POLR3C.
- 38.7343 prot_pool => prot_Q9BUM1 in the extracellular. draw_prot_Q9BUM1, encoded by G6PC3.
- 27.0486 prot_pool => prot_Q9BUP3 in the extracellular. draw_prot_Q9BUP3, encoded by HTATIP2.
- 26.7235 prot_pool => prot_Q9BUT1 in the extracellular. draw_prot_Q9BUT1, encoded by BDH2.
- 54.6543 prot_pool => prot_Q9BV10 in the extracellular. draw_prot_Q9BV10, encoded by ALG12.
- 39.1495 prot_pool => prot_Q9BV20 in the extracellular. draw_prot_Q9BV20, encoded by MRI1.
- 38.3304 prot_pool => prot_Q9BV23 in the extracellular. draw_prot_Q9BV23, encoded by ABHD6.
- 21.4982 prot_pool => prot_Q9BV57 in the extracellular. draw_prot_Q9BV57, encoded by ADI1.
- 40.4616 prot_pool => prot_Q9BV79 in the extracellular. draw_prot_Q9BV79, encoded by MECR.
- 56.2524 prot_pool => prot_Q9BVG9 in the extracellular. draw_prot_Q9BVG9, encoded by PTDSS2.
- 16.588 prot_pool => prot_Q9BVJ7 in the extracellular. draw_prot_Q9BVJ7, encoded by DUSP23.
- 60.0869 prot_pool => prot_Q9BVK2 in the extracellular. draw_prot_Q9BVK2, encoded by ALG8.
- 60.8961 prot_pool => prot_Q9BVL2 in the extracellular. draw_prot_Q9BVL2, encoded by NUP58.
- 63.2823 prot_pool => prot_Q9BVS4 in the extracellular. draw_prot_Q9BVS4, encoded by RIOK2.
- 75.0189 prot_pool => prot_Q9BW27 in the extracellular. draw_prot_Q9BW27, encoded by NUP85.
- 32.6624 prot_pool => prot_Q9BW60 in the extracellular. draw_prot_Q9BW60, encoded by ELOVL1.
- 11.5284 prot_pool => prot_Q9BW72 in the extracellular. draw_prot_Q9BW72, encoded by HIGD2A.
- 39.1246 prot_pool => prot_Q9BW91 in the extracellular. draw_prot_Q9BW91, encoded by NUDT9.
- 41.3505 prot_pool => prot_Q9BWD1 in the extracellular. draw_prot_Q9BWD1, encoded by ACAT2.
- 82.8019 prot_pool => prot_Q9BWT3 in the extracellular. draw_prot_Q9BWT3, encoded by PAPOLG.
- 56.8018 prot_pool => prot_Q9BWU1 in the extracellular. draw_prot_Q9BWU1, encoded by CDK19.
- 49.1075 prot_pool => prot_Q9BX95 in the extracellular. draw_prot_Q9BX95, encoded by SGPP1.
- 30.3308 prot_pool => prot_Q9BXA6 in the extracellular. draw_prot_Q9BXA6, encoded by TSSK6.
- 62.7688 prot_pool => prot_Q9BXM7 in the extracellular. draw_prot_Q9BXM7, encoded by PINK1.
- 21.4454 prot_pool => prot_Q9BY32 in the extracellular. draw_prot_Q9BY32, encoded by ITPA.
- 25.098 prot_pool => prot_Q9BY43 in the extracellular. draw_prot_Q9BY43, encoded by CHMP4A.
- 32.5439 prot_pool => prot_Q9BY49 in the extracellular. draw_prot_Q9BY49, encoded by PECR.
- 21.5421 prot_pool => prot_Q9BY50 in the extracellular. draw_prot_Q9BY50, encoded by SEC11C.
- 60.9056 prot_pool => prot_Q9BY64 in the extracellular. draw_prot_Q9BY64, encoded by UGT2B28.
- 45.2138 prot_pool => prot_Q9BY76 in the extracellular. draw_prot_Q9BY76, encoded by ANGPTL4.
- 73.1012 prot_pool => prot_Q9BY84 in the extracellular. draw_prot_Q9BY84, encoded by DUSP16.
- 66.5151 prot_pool => prot_Q9BYC5 in the extracellular. draw_prot_Q9BYC5, encoded by FUT8.
- 44.0523 prot_pool => prot_Q9BYG0 in the extracellular. draw_prot_Q9BYG0, encoded by B3GNT5.
- 57.8302 prot_pool => prot_Q9BYT3 in the extracellular. draw_prot_Q9BYT3, encoded by STK33.
- 287.594 prot_pool => prot_Q9BYW2 in the extracellular. draw_prot_Q9BYW2, encoded by SETD2.
- 62.6801 prot_pool => prot_Q9BZ23 in the extracellular. draw_prot_Q9BZ23, encoded by PANK2.
- 161.611 prot_pool => prot_Q9BZ95 in the extracellular. draw_prot_Q9BZ95, encoded by NSD3.
- 96.7496 prot_pool => prot_Q9BZL6 in the extracellular. draw_prot_Q9BZL6, encoded by PRKD2.
- 21.067 prot_pool => prot_Q9BZM1 in the extracellular. draw_prot_Q9BZM1, encoded by PLA2G12A.
- 34.4384 prot_pool => prot_Q9BZQ4 in the extracellular. draw_prot_Q9BZQ4, encoded by NMNAT2.
- 29.2988 prot_pool => prot_Q9BZX2 in the extracellular. draw_prot_Q9BZX2, encoded by UCK2.
- 77.5442 prot_pool => prot_Q9C0B5 in the extracellular. draw_prot_Q9C0B5, encoded by ZDHHC5.
- 45.2283 prot_pool => prot_Q9C0D9 in the extracellular. draw_prot_Q9C0D9, encoded by SELENOI.
- 86.1468 prot_pool => prot_Q9C0I1 in the extracellular. draw_prot_Q9C0I1, encoded by MTMR12.
- 42.3103 prot_pool => prot_Q9C0J1 in the extracellular. draw_prot_Q9C0J1, encoded by B3GNT4.
- 53.9617 prot_pool => prot_Q9GZS1 in the extracellular. draw_prot_Q9GZS1, encoded by POLR1E.
- 36.5659 prot_pool => prot_Q9GZT4 in the extracellular. draw_prot_Q9GZT4, encoded by SRR.
- 29.2031 prot_pool => prot_Q9GZU7 in the extracellular. draw_prot_Q9GZU7, encoded by CTDSP1.
- 19.3981 prot_pool => prot_Q9GZZ1 in the extracellular. draw_prot_Q9GZZ1, encoded by NAA50.
- 29.1651 prot_pool => prot_Q9H008 in the extracellular. draw_prot_Q9H008, encoded by LHPP.
- 69.6117 prot_pool => prot_Q9H093 in the extracellular. draw_prot_Q9H093, encoded by NUAK2.
- 115.729 prot_pool => prot_Q9H0A0 in the extracellular. draw_prot_Q9H0A0, encoded by NAT10.
- 42.9061 prot_pool => prot_Q9H0C8 in the extracellular. draw_prot_Q9H0C8, encoded by ILKAP.
- 103.915 prot_pool => prot_Q9H0K1 in the extracellular. draw_prot_Q9H0K1, encoded by SIK2.
- 14.3653 prot_pool => prot_Q9H0N5 in the extracellular. draw_prot_Q9H0N5, encoded by PCBD2.
- 37.9477 prot_pool => prot_Q9H0P0 in the extracellular. draw_prot_Q9H0P0, encoded by NT5C3A.
- 96.7665 prot_pool => prot_Q9H1B5 in the extracellular. draw_prot_Q9H1B5, encoded by XYLT2.
- 35.6836 prot_pool => prot_Q9H1D9 in the extracellular. draw_prot_Q9H1D9, encoded by POLR3F.
- 20.8367 prot_pool => prot_Q9H1M0 in the extracellular. draw_prot_Q9H1M0, encoded by NUP62CL.
- 52.3171 prot_pool => prot_Q9H237 in the extracellular. draw_prot_Q9H237, encoded by PORCN.
- 41.0158 prot_pool => prot_Q9H2F3 in the extracellular. draw_prot_Q9H2F3, encoded by HSD3B7.
- 142.693 prot_pool => prot_Q9H2G2 in the extracellular. draw_prot_Q9H2G2, encoded by SLK.
- 105.405 prot_pool => prot_Q9H2K8 in the extracellular. draw_prot_Q9H2K8, encoded by TAOK3.
- 37.9198 prot_pool => prot_Q9H2U2 in the extracellular. draw_prot_Q9H2U2, encoded by PPA2.
- 130.965 prot_pool => prot_Q9H2X6 in the extracellular. draw_prot_Q9H2X6, encoded by HIPK2.
- 46.0895 prot_pool => prot_Q9H3H5 in the extracellular. draw_prot_Q9H3H5, encoded by DPAGT1.
- 27.265 prot_pool => prot_Q9H3S4 in the extracellular. draw_prot_Q9H3S4, encoded by TPK1.
- 49.4592 prot_pool => prot_Q9H3S5 in the extracellular. draw_prot_Q9H3S5, encoded by PIGM.
- 178.973 prot_pool => prot_Q9H3S7 in the extracellular. draw_prot_Q9H3S7, encoded by PTPN23.
- 133.742 prot_pool => prot_Q9H422 in the extracellular. draw_prot_Q9H422, encoded by HIPK3.
- 34.1426 prot_pool => prot_Q9H477 in the extracellular. draw_prot_Q9H477, encoded by RBKS.
- 35.1709 prot_pool => prot_Q9H479 in the extracellular. draw_prot_Q9H479, encoded by FN3K.
- 50.0512 prot_pool => prot_Q9H490 in the extracellular. draw_prot_Q9H490, encoded by PIGU.
- 250.792 prot_pool => prot_Q9H4A3 in the extracellular. draw_prot_Q9H4A3, encoded by WNK1.
- 72.5951 prot_pool => prot_Q9H4A4 in the extracellular. draw_prot_Q9H4A4, encoded by RNPEP.
- 71.6289 prot_pool => prot_Q9H4B4 in the extracellular. draw_prot_Q9H4B4, encoded by PLK3.
- 34.2003 prot_pool => prot_Q9H4F1 in the extracellular. draw_prot_Q9H4F1, encoded by ST6GALNAC4.
- 47.0911 prot_pool => prot_Q9H553 in the extracellular. draw_prot_Q9H553, encoded by ALG2.
- 46.6818 prot_pool => prot_Q9H5I1 in the extracellular. draw_prot_Q9H5I1, encoded by SUV39H2.
- 31.3756 prot_pool => prot_Q9H5J4 in the extracellular. draw_prot_Q9H5J4, encoded by ELOVL6.
- 93.8465 prot_pool => prot_Q9H6E5 in the extracellular. draw_prot_Q9H6E5, encoded by TUT1.
- 74.7775 prot_pool => prot_Q9H6R3 in the extracellular. draw_prot_Q9H6R3, encoded by ACSS3.
- 47.6623 prot_pool => prot_Q9H6R6 in the extracellular. draw_prot_Q9H6R6, encoded by ZDHHC6.
- 69.8628 prot_pool => prot_Q9H6U8 in the extracellular. draw_prot_Q9H6U8, encoded by ALG9.
- 18.6807 prot_pool => prot_Q9H773 in the extracellular. draw_prot_Q9H773, encoded by DCTPP1.
- 193.105 prot_pool => prot_Q9H792 in the extracellular. draw_prot_Q9H792, encoded by PEAK1.
- 49.0968 prot_pool => prot_Q9H7B4 in the extracellular. draw_prot_Q9H7B4, encoded by SMYD3.
- 27.4511 prot_pool => prot_Q9H7X0 in the extracellular. draw_prot_Q9H7X0, encoded by NAA60.
- 41.9428 prot_pool => prot_Q9H7Z7 in the extracellular. draw_prot_Q9H7Z7, encoded by PTGES2.
- 68.7596 prot_pool => prot_Q9H845 in the extracellular. draw_prot_Q9H845, encoded by ACAD9.
- 36.521 prot_pool => prot_Q9H8P0 in the extracellular. draw_prot_Q9H8P0, encoded by SRD5A3.
- 56.016 prot_pool => prot_Q9H8X2 in the extracellular. draw_prot_Q9H8X2, encoded by IPPK.
- 45.9749 prot_pool => prot_Q9H8X9 in the extracellular. draw_prot_Q9H8X9, encoded by ZDHHC11.
- 37.3152 prot_pool => prot_Q9H903 in the extracellular. draw_prot_Q9H903, encoded by MTHFD2L.
- 41.0935 prot_pool => prot_Q9H999 in the extracellular. draw_prot_Q9H999, encoded by PANK3.
- 141.465 prot_pool => prot_Q9H9B1 in the extracellular. draw_prot_Q9H9B1, encoded by EHMT1.
- 128.228 prot_pool => prot_Q9H9Y6 in the extracellular. draw_prot_Q9H9Y6, encoded by POLR1B.
- 31.4344 prot_pool => prot_Q9HA47 in the extracellular. draw_prot_Q9HA47, encoded by UCK1.
- 34.412 prot_pool => prot_Q9HA64 in the extracellular. draw_prot_Q9HA64, encoded by FN3KRP.
- 46.3984 prot_pool => prot_Q9HA82 in the extracellular. draw_prot_Q9HA82, encoded by CERS4.
- 34.0049 prot_pool => prot_Q9HAB8 in the extracellular. draw_prot_Q9HAB8, encoded by PPCS.
- 31.9321 prot_pool => prot_Q9HAN9 in the extracellular. draw_prot_Q9HAN9, encoded by NMNAT1.
- 57.4914 prot_pool => prot_Q9HAZ1 in the extracellular. draw_prot_Q9HAZ1, encoded by CLK4.
- 9.02346 prot_pool => prot_Q9HBF5 in the extracellular. draw_prot_Q9HBF5, encoded by ST20.
- 96.3848 prot_pool => prot_Q9HBG4 in the extracellular. draw_prot_Q9HBG4, encoded by ATP6V0A4.
- 36.8644 prot_pool => prot_Q9HBH5 in the extracellular. draw_prot_Q9HBH5, encoded by RDH14.
- 51.8745 prot_pool => prot_Q9HBH9 in the extracellular. draw_prot_Q9HBH9, encoded by MKNK2.
- 60.1453 prot_pool => prot_Q9HBI6 in the extracellular. draw_prot_Q9HBI6, encoded by CYP4F11.
- 50.9678 prot_pool => prot_Q9HBU6 in the extracellular. draw_prot_Q9HBU6, encoded by ETNK1.
- 34.7931 prot_pool => prot_Q9HC38 in the extracellular. draw_prot_Q9HC38, encoded by GLOD4.
- 35.714 prot_pool => prot_Q9HC98 in the extracellular. draw_prot_Q9HC98, encoded by NEK6.
- 61.3327 prot_pool => prot_Q9HCC0 in the extracellular. draw_prot_Q9HCC0, encoded by MCCC2.
- 104.648 prot_pool => prot_Q9HCG7 in the extracellular. draw_prot_Q9HCG7, encoded by GBA2.
- 93.7939 prot_pool => prot_Q9HCL2 in the extracellular. draw_prot_Q9HCL2, encoded by GPAM.
- 48.5108 prot_pool => prot_Q9HCP0 in the extracellular. draw_prot_Q9HCP0, encoded by CSNK1G1.
- 12.4331 prot_pool => prot_Q9HCU8 in the extracellular. draw_prot_Q9HCU8, encoded by POLD4.
- 122.351 prot_pool => prot_Q9HD43 in the extracellular. draw_prot_Q9HD43, encoded by PTPRH.
- 56.5061 prot_pool => prot_Q9NNW7 in the extracellular. draw_prot_Q9NNW7, encoded by TXNRD2.
- 51.8349 prot_pool => prot_Q9NP56 in the extracellular. draw_prot_Q9NP56, encoded by PDE7B.
- 126.055 prot_pool => prot_Q9NP73 in the extracellular. draw_prot_Q9NP73, encoded by ALG13.
- 22.5742 prot_pool => prot_Q9NP77 in the extracellular. draw_prot_Q9NP77, encoded by SSU72.
- 88.476 prot_pool => prot_Q9NP80 in the extracellular. draw_prot_Q9NP80, encoded by PNPLA8.
- 54.8152 prot_pool => prot_Q9NP87 in the extracellular. draw_prot_Q9NP87, encoded by POLM.
- 76.0341 prot_pool => prot_Q9NPB8 in the extracellular. draw_prot_Q9NPB8, encoded by GPCPD1.
- 40.4989 prot_pool => prot_Q9NPC4 in the extracellular. draw_prot_Q9NPC4, encoded by A4GALT.
- 41.5545 prot_pool => prot_Q9NPF2 in the extracellular. draw_prot_Q9NPF2, encoded by CHST11.
- 39.7864 prot_pool => prot_Q9NPG8 in the extracellular. draw_prot_Q9NPG8, encoded by ZDHHC4.
- 48.854 prot_pool => prot_Q9NPH0 in the extracellular. draw_prot_Q9NPH0, encoded by ACP6.
- 61.0673 prot_pool => prot_Q9NPH2 in the extracellular. draw_prot_Q9NPH2, encoded by ISYNA1.
- 14.9603 prot_pool => prot_Q9NPJ3 in the extracellular. draw_prot_Q9NPJ3, encoded by ACOT13.
- 30.0622 prot_pool => prot_Q9NQ88 in the extracellular. draw_prot_Q9NQ88, encoded by TIGAR.
- 42.8895 prot_pool => prot_Q9NQR1 in the extracellular. draw_prot_Q9NQR1, encoded by KMT5A.
- 30.6076 prot_pool => prot_Q9NQR4 in the extracellular. draw_prot_Q9NQR4, encoded by NIT2.
- 74.8684 prot_pool => prot_Q9NQU5 in the extracellular. draw_prot_Q9NQU5, encoded by ENSG00000137843.
- 78.5788 prot_pool => prot_Q9NR19 in the extracellular. draw_prot_Q9NR19, encoded by ACSS2.
- 59.6078 prot_pool => prot_Q9NR20 in the extracellular. draw_prot_Q9NR20, encoded by DYRK4.
- 12.2087 prot_pool => prot_Q9NR33 in the extracellular. draw_prot_Q9NR33, encoded by POLE4.
- 40.3071 prot_pool => prot_Q9NR45 in the extracellular. draw_prot_Q9NR45, encoded by NANS.
- 332.788 prot_pool => prot_Q9NR48 in the extracellular. draw_prot_Q9NR48, encoded by ASH1L.
- 57.5121 prot_pool => prot_Q9NR63 in the extracellular. draw_prot_Q9NR63, encoded by CYP26B1.
- 85.515 prot_pool => prot_Q9NR71 in the extracellular. draw_prot_Q9NR71, encoded by ASAH2.
- 69.2171 prot_pool => prot_Q9NRA0 in the extracellular. draw_prot_Q9NRA0, encoded by SPHK2.
- 48.4141 prot_pool => prot_Q9NRB3 in the extracellular. draw_prot_Q9NRB3, encoded by CHST12.
- 44.8981 prot_pool => prot_Q9NRC8 in the extracellular. draw_prot_Q9NRC8, encoded by SIRT7.
- 65.6769 prot_pool => prot_Q9NRF8 in the extracellular. draw_prot_Q9NRF8, encoded by CTPS2.
- 16.8593 prot_pool => prot_Q9NRF9 in the extracellular. draw_prot_Q9NRF9, encoded by POLE3.
- 59.5738 prot_pool => prot_Q9NRG9 in the extracellular. draw_prot_Q9NRG9, encoded by AAAS.
- 84.2756 prot_pool => prot_Q9NRH2 in the extracellular. draw_prot_Q9NRH2, encoded by SNRK.
- 120.135 prot_pool => prot_Q9NRM7 in the extracellular. draw_prot_Q9NRM7, encoded by LATS2.
- 35.7756 prot_pool => prot_Q9NRN7 in the extracellular. draw_prot_Q9NRN7, encoded by AASDHPPT.
- 143.995 prot_pool => prot_Q9NRP7 in the extracellular. draw_prot_Q9NRP7, encoded by STK36.
- 70.2051 prot_pool => prot_Q9NRR6 in the extracellular. draw_prot_Q9NRR6, encoded by INPP5E.
- 20.9098 prot_pool => prot_Q9NRW4 in the extracellular. draw_prot_Q9NRW4, encoded by DUSP22.
- 13.8324 prot_pool => prot_Q9NRX4 in the extracellular. draw_prot_Q9NRX4, encoded by PHPT1.
- 44.0208 prot_pool => prot_Q9NRZ5 in the extracellular. draw_prot_Q9NRZ5, encoded by AGPAT4.
- 43.3804 prot_pool => prot_Q9NRZ7 in the extracellular. draw_prot_Q9NRZ7, encoded by AGPAT3.
- 42.2023 prot_pool => prot_Q9NS00 in the extracellular. draw_prot_Q9NS00, encoded by C1GALT1.
- 54.2661 prot_pool => prot_Q9NS84 in the extracellular. draw_prot_Q9NS84, encoded by CHST7.
- 66.1149 prot_pool => prot_Q9NSD9 in the extracellular. draw_prot_Q9NSD9, encoded by FARSB.
- 52.865 prot_pool => prot_Q9NST1 in the extracellular. draw_prot_Q9NST1, encoded by PNPLA3.
- 38.9229 prot_pool => prot_Q9NSU2 in the extracellular. draw_prot_Q9NSU2, encoded by TREX1.
- 129.17 prot_pool => prot_Q9NSY1 in the extracellular. draw_prot_Q9NSY1, encoded by BMP2K.
- 43.5729 prot_pool => prot_Q9NTG7 in the extracellular. draw_prot_Q9NTG7, encoded by SIRT3.
- 115.834 prot_pool => prot_Q9NTJ4 in the extracellular. draw_prot_Q9NTJ4, encoded by MAN2C1.
- 66.9662 prot_pool => prot_Q9NTJ5 in the extracellular. draw_prot_Q9NTJ5, encoded by SACM1L.
- 74.8561 prot_pool => prot_Q9NUB1 in the extracellular. draw_prot_Q9NUB1, encoded by ACSS1.
- 55.7122 prot_pool => prot_Q9NUD9 in the extracellular. draw_prot_Q9NUD9, encoded by PIGV.
- 42.0305 prot_pool => prot_Q9NUE0 in the extracellular. draw_prot_Q9NUE0, encoded by ZDHHC18.
- 30.7774 prot_pool => prot_Q9NUI1 in the extracellular. draw_prot_Q9NUI1, encoded by DECR2.
- 31.5511 prot_pool => prot_Q9NUN7 in the extracellular. draw_prot_Q9NUN7, encoded by ACER3.
- 42.0718 prot_pool => prot_Q9NUQ2 in the extracellular. draw_prot_Q9NUQ2, encoded by AGPAT5.
- 62.0488 prot_pool => prot_Q9NUV7 in the extracellular. draw_prot_Q9NUV7, encoded by SPTLC3.
- 85.9901 prot_pool => prot_Q9NVE7 in the extracellular. draw_prot_Q9NVE7, encoded by PANK4.
- 44.7811 prot_pool => prot_Q9NVF9 in the extracellular. draw_prot_Q9NVF9, encoded by ETNK2.
- 49.5169 prot_pool => prot_Q9NVH6 in the extracellular. draw_prot_Q9NVH6, encoded by TMLHE.
- 29.9877 prot_pool => prot_Q9NVS9 in the extracellular. draw_prot_Q9NVS9, encoded by PNPO.
- 79.8974 prot_pool => prot_Q9NVU0 in the extracellular. draw_prot_Q9NVU0, encoded by POLR3E.
- 66.171 prot_pool => prot_Q9NVV4 in the extracellular. draw_prot_Q9NVV4, encoded by MTPAP.
- 127.784 prot_pool => prot_Q9NW08 in the extracellular. draw_prot_Q9NW08, encoded by POLR3B.
- 61.8186 prot_pool => prot_Q9NWM0 in the extracellular. draw_prot_Q9NWM0, encoded by SMOX.
- 48.8424 prot_pool => prot_Q9NWU1 in the extracellular. draw_prot_Q9NWU1, encoded by OXSM.
- 23.1932 prot_pool => prot_Q9NWW6 in the extracellular. draw_prot_Q9NWW6, encoded by NMRK1.
- 17.3937 prot_pool => prot_Q9NWW9 in the extracellular. draw_prot_Q9NWW9, encoded by PLAAT2.
- 51.5292 prot_pool => prot_Q9NWZ3 in the extracellular. draw_prot_Q9NWZ3, encoded by IRAK4.
- 61.1406 prot_pool => prot_Q9NWZ5 in the extracellular. draw_prot_Q9NWZ5, encoded by UCKL1.
- 17.3165 prot_pool => prot_Q9NX14 in the extracellular. draw_prot_Q9NX14, encoded by NDUFB11.
- 38.681 prot_pool => prot_Q9NX62 in the extracellular. draw_prot_Q9NX62, encoded by BPNT2.
- 33.8806 prot_pool => prot_Q9NXA8 in the extracellular. draw_prot_Q9NXA8, encoded by SIRT5.
- 93.351 prot_pool => prot_Q9NXE4 in the extracellular. draw_prot_Q9NXE4, encoded by SMPD4.
- 35.1398 prot_pool => prot_Q9NXF8 in the extracellular. draw_prot_Q9NXF8, encoded by ZDHHC7.
- 43.5512 prot_pool => prot_Q9NXR7 in the extracellular. draw_prot_Q9NXR7, encoded by BABAM2.
- 46.0215 prot_pool => prot_Q9NY97 in the extracellular. draw_prot_Q9NY97, encoded by B3GNT2.
- 42.5174 prot_pool => prot_Q9NYA1 in the extracellular. draw_prot_Q9NYA1, encoded by SPHK1.
- 34.1701 prot_pool => prot_Q9NYG2 in the extracellular. draw_prot_Q9NYG2, encoded by ZDHHC3.
- 91.1542 prot_pool => prot_Q9NYL2 in the extracellular. draw_prot_Q9NYL2, encoded by MAP3K20.
- 35.293 prot_pool => prot_Q9NYP7 in the extracellular. draw_prot_Q9NYP7, encoded by ELOVL5.
- 174.733 prot_pool => prot_Q9NYU1 in the extracellular. draw_prot_Q9NYU1, encoded by UGGT2.
- 177.188 prot_pool => prot_Q9NYU2 in the extracellular. draw_prot_Q9NYU2, encoded by UGGT1.
- 164.154 prot_pool => prot_Q9NYV4 in the extracellular. draw_prot_Q9NYV4, encoded by CDK12.
- 82.9935 prot_pool => prot_Q9NYW8 in the extracellular. draw_prot_Q9NYW8, encoded by RBAK.
- 78.2359 prot_pool => prot_Q9NYY3 in the extracellular. draw_prot_Q9NYY3, encoded by PLK2.
- 36.034 prot_pool => prot_Q9NZ01 in the extracellular. draw_prot_Q9NZ01, encoded by TECR.
- 46.6763 prot_pool => prot_Q9NZC7 in the extracellular. draw_prot_Q9NZC7, encoded by WWOX.
- 125.215 prot_pool => prot_Q9NZJ5 in the extracellular. draw_prot_Q9NZJ5, encoded by EIF2AK3.
- 41.0536 prot_pool => prot_Q9NZJ6 in the extracellular. draw_prot_Q9NZJ6, encoded by COQ3.
- 20.3058 prot_pool => prot_Q9NZJ9 in the extracellular. draw_prot_Q9NZJ9, encoded by NUDT4.
- 86.7006 prot_pool => prot_Q9NZL6 in the extracellular. draw_prot_Q9NZL6, encoded by RGL1.
- 37.5515 prot_pool => prot_Q9NZL9 in the extracellular. draw_prot_Q9NZL9, encoded by MAT2B.
- 43.159 prot_pool => prot_Q9P035 in the extracellular. draw_prot_Q9P035, encoded by HACD3.
- 16.6982 prot_pool => prot_Q9P0J0 in the extracellular. draw_prot_Q9P0J0, encoded by NDUFA13.
- 61.0535 prot_pool => prot_Q9P0J1 in the extracellular. draw_prot_Q9P0J1, encoded by PDP1.
- 27.893 prot_pool => prot_Q9P0L0 in the extracellular. draw_prot_Q9P0L0, encoded by VAPA.
- 13.9036 prot_pool => prot_Q9P1U0 in the extracellular. draw_prot_Q9P1U0, encoded by POLR1H.
- 34.1902 prot_pool => prot_Q9P1W9 in the extracellular. draw_prot_Q9P1W9, encoded by PIM2.
- 86.0315 prot_pool => prot_Q9P1Z3 in the extracellular. draw_prot_Q9P1Z3, encoded by HCN3.
- 258.712 prot_pool => prot_Q9P212 in the extracellular. draw_prot_Q9P212, encoded by PLCE1.
- 46.5283 prot_pool => prot_Q9P289 in the extracellular. draw_prot_Q9P289, encoded by STK26.
- 85.9477 prot_pool => prot_Q9P2E5 in the extracellular. draw_prot_Q9P2E5, encoded by CHPF2.
- 134.465 prot_pool => prot_Q9P2J5 in the extracellular. draw_prot_Q9P2J5, encoded by LARS1.
- 59.9776 prot_pool => prot_Q9P2J9 in the extracellular. draw_prot_Q9P2J9, encoded by PDP2.
- 186.909 prot_pool => prot_Q9P2K8 in the extracellular. draw_prot_Q9P2K8, encoded by EIF2AK4.
- 50.3168 prot_pool => prot_Q9P2R7 in the extracellular. draw_prot_Q9P2R7, encoded by SUCLA2.
- 37.874 prot_pool => prot_Q9P2T1 in the extracellular. draw_prot_Q9P2T1, encoded by GMPR2.
- 10.0936 prot_pool => prot_Q9P2X0 in the extracellular. draw_prot_Q9P2X0, encoded by DPM3.
- 25.1758 prot_pool => prot_Q9UBD9 in the extracellular. draw_prot_Q9UBD9, encoded by CLCF1.
- 58.2826 prot_pool => prot_Q9UBE8 in the extracellular. draw_prot_Q9UBE8, encoded by NLK.
- 91.3782 prot_pool => prot_Q9UBF8 in the extracellular. draw_prot_Q9UBF8, encoded by PI4KB.
- 70.2933 prot_pool => prot_Q9UBL6 in the extracellular. draw_prot_Q9UBL6, encoded by CPNE7.
- 22.1337 prot_pool => prot_Q9UBM1 in the extracellular. draw_prot_Q9UBM1, encoded by PEMT.
- 54.4888 prot_pool => prot_Q9UBM7 in the extracellular. draw_prot_Q9UBM7, encoded by DHCR7.
- 20.5055 prot_pool => prot_Q9UBQ0 in the extracellular. draw_prot_Q9UBQ0, encoded by VPS29.
- 37.4654 prot_pool => prot_Q9UBQ6 in the extracellular. draw_prot_Q9UBQ6, encoded by EXTL2.
- 35.668 prot_pool => prot_Q9UBQ7 in the extracellular. draw_prot_Q9UBQ7, encoded by GRHPR.
- 33.8676 prot_pool => prot_Q9UBR2 in the extracellular. draw_prot_Q9UBR2, encoded by CTSZ.
- 53.4548 prot_pool => prot_Q9UBS0 in the extracellular. draw_prot_Q9UBS0, encoded by RPS6KB2.
- 98.8076 prot_pool => prot_Q9UBT6 in the extracellular. draw_prot_Q9UBT6, encoded by POLK.
- 37.4055 prot_pool => prot_Q9UBV7 in the extracellular. draw_prot_Q9UBV7, encoded by B4GALT7.
- 53.3655 prot_pool => prot_Q9UBX1 in the extracellular. draw_prot_Q9UBX1, encoded by CTSF.
- 44.9131 prot_pool => prot_Q9UBX8 in the extracellular. draw_prot_Q9UBX8, encoded by B4GALT6.
- 102.131 prot_pool => prot_Q9UDR5 in the extracellular. draw_prot_Q9UDR5, encoded by AASS.
- 7.30838 prot_pool => prot_Q9UDW1 in the extracellular. draw_prot_Q9UDW1, encoded by UQCR10.
- 46.5577 prot_pool => prot_Q9UEE5 in the extracellular. draw_prot_Q9UEE5, encoded by STK17A.
- 59.4736 prot_pool => prot_Q9UEW8 in the extracellular. draw_prot_Q9UEW8, encoded by STK39.
- 46.6712 prot_pool => prot_Q9UG56 in the extracellular. draw_prot_Q9UG56, encoded by PISD.
- 63.0658 prot_pool => prot_Q9UGJ0 in the extracellular. draw_prot_Q9UGJ0, encoded by PRKAG2.
- 63.4819 prot_pool => prot_Q9UGP5 in the extracellular. draw_prot_Q9UGP5, encoded by POLL.
- 83.6411 prot_pool => prot_Q9UHD2 in the extracellular. draw_prot_Q9UHD2, encoded by TBK1.
- 49.1853 prot_pool => prot_Q9UHH9 in the extracellular. draw_prot_Q9UHH9, encoded by IP6K2.
- 42.3864 prot_pool => prot_Q9UHK6 in the extracellular. draw_prot_Q9UHK6, encoded by AMACR.
- 54.9105 prot_pool => prot_Q9UHN1 in the extracellular. draw_prot_Q9UHN1, encoded by POLG2.
- 34.0946 prot_pool => prot_Q9UHQ9 in the extracellular. draw_prot_Q9UHQ9, encoded by CYB5R1.
- 28.9323 prot_pool => prot_Q9UHY7 in the extracellular. draw_prot_Q9UHY7, encoded by ENOPH1.
- 17.1142 prot_pool => prot_Q9UI09 in the extracellular. draw_prot_Q9UI09, encoded by NDUFA12.
- 55.8825 prot_pool => prot_Q9UI12 in the extracellular. draw_prot_Q9UI12, encoded by ATP6V1H.
- 42.0212 prot_pool => prot_Q9UIJ5 in the extracellular. draw_prot_Q9UIJ5, encoded by ZDHHC2.
- 25.5652 prot_pool => prot_Q9UIJ7 in the extracellular. draw_prot_Q9UIJ7, encoded by AK3.
- 42.8976 prot_pool => prot_Q9UIK4 in the extracellular. draw_prot_Q9UIK4, encoded by DAPK2.
- 33.8925 prot_pool => prot_Q9UIY3 in the extracellular. draw_prot_Q9UIY3, encoded by RWDD2A.
- 70.4665 prot_pool => prot_Q9UJ14 in the extracellular. draw_prot_Q9UJ14, encoded by GGT7.
- 41.9389 prot_pool => prot_Q9UJ37 in the extracellular. draw_prot_Q9UJ37, encoded by ST6GALNAC2.
- 37.3754 prot_pool => prot_Q9UJ70 in the extracellular. draw_prot_Q9UJ70, encoded by NAGK.
- 63.728 prot_pool => prot_Q9UJ83 in the extracellular. draw_prot_Q9UJ83, encoded by HACL1.
- 32.5931 prot_pool => prot_Q9UJA2 in the extracellular. draw_prot_Q9UJA2, encoded by CRLS1.
- 154.942 prot_pool => prot_Q9UKE5 in the extracellular. draw_prot_Q9UKE5, encoded by TNIK.
- 70.1777 prot_pool => prot_Q9UKG9 in the extracellular. draw_prot_Q9UKG9, encoded by CROT.
- 86.6989 prot_pool => prot_Q9UKI8 in the extracellular. draw_prot_Q9UKI8, encoded by TLK1.
- 24.3273 prot_pool => prot_Q9UKK9 in the extracellular. draw_prot_Q9UKK9, encoded by NUDT5.
- 79.5791 prot_pool => prot_Q9UKM7 in the extracellular. draw_prot_Q9UKM7, encoded by MAN1B1.
- 45.0694 prot_pool => prot_Q9UKU7 in the extracellular. draw_prot_Q9UKU7, encoded by ACAD8.
- 50.1435 prot_pool => prot_Q9UKX7 in the extracellular. draw_prot_Q9UKX7, encoded by NUP50.
- 109.772 prot_pool => prot_Q9UL01 in the extracellular. draw_prot_Q9UL01, encoded by DSE.
- 101.036 prot_pool => prot_Q9UL12 in the extracellular. draw_prot_Q9UL12, encoded by SARDH.
- 138.251 prot_pool => prot_Q9UL54 in the extracellular. draw_prot_Q9UL54, encoded by TAOK2.
- 75.99 prot_pool => prot_Q9ULC5 in the extracellular. draw_prot_Q9ULC5, encoded by ACSL5.
- 74.6649 prot_pool => prot_Q9ULC6 in the extracellular. draw_prot_Q9ULC6, encoded by PADI1.
- 81.4424 prot_pool => prot_Q9ULC8 in the extracellular. draw_prot_Q9ULC8, encoded by ZDHHC8.
- 206.846 prot_pool => prot_Q9ULL4 in the extracellular. draw_prot_Q9ULL4, encoded by PLXNB3.
- 213.67 prot_pool => prot_Q9ULV0 in the extracellular. draw_prot_Q9ULV0, encoded by MYO5B.
- 61.5432 prot_pool => prot_Q9UM21 in the extracellular. draw_prot_Q9UM21, encoded by MGAT4A.
- 293.514 prot_pool => prot_Q9UMN6 in the extracellular. draw_prot_Q9UMN6, encoded by KMT2B.
- 53.9263 prot_pool => prot_Q9UMR2 in the extracellular. draw_prot_Q9UMR2, encoded by DDX19B.
- 34.2251 prot_pool => prot_Q9UMR5 in the extracellular. draw_prot_Q9UMR5, encoded by PPT2.
- 83.0052 prot_pool => prot_Q9UNA4 in the extracellular. draw_prot_Q9UNA4, encoded by POLI.
- 66.5733 prot_pool => prot_Q9UNH5 in the extracellular. draw_prot_Q9UNH5, encoded by CDC14A.
- 37.6871 prot_pool => prot_Q9UNI6 in the extracellular. draw_prot_Q9UNI6, encoded by DUSP12.
- 47.9893 prot_pool => prot_Q9UNP4 in the extracellular. draw_prot_Q9UNP4, encoded by ST3GAL5.
- 58.0679 prot_pool => prot_Q9UNU6 in the extracellular. draw_prot_Q9UNU6, encoded by CYP8B1.
- 55.0508 prot_pool => prot_Q9UNW1 in the extracellular. draw_prot_Q9UNW1, encoded by MINPP1.
- 62.0138 prot_pool => prot_Q9UPE1 in the extracellular. draw_prot_Q9UPE1, encoded by SRPK3.
- 59.2673 prot_pool => prot_Q9UPQ8 in the extracellular. draw_prot_Q9UPQ8, encoded by DOLK.
- 194.001 prot_pool => prot_Q9UPQ9 in the extracellular. draw_prot_Q9UPQ9, encoded by TNRC6B.
- 125.864 prot_pool => prot_Q9UPR0 in the extracellular. draw_prot_Q9UPR0, encoded by PLCL2.
- 212.802 prot_pool => prot_Q9UPS6 in the extracellular. draw_prot_Q9UPS6, encoded by SETD1B.
- 71.4263 prot_pool => prot_Q9UPZ9 in the extracellular. draw_prot_Q9UPZ9, encoded by CILK1.
- 48.0135 prot_pool => prot_Q9UQ07 in the extracellular. draw_prot_Q9UQ07, encoded by MOK.
- 48.2516 prot_pool => prot_Q9UQ49 in the extracellular. draw_prot_Q9UQ49, encoded by NEU3.
- 63.1979 prot_pool => prot_Q9UQ53 in the extracellular. draw_prot_Q9UQ53, encoded by MGAT4B.
- 91.3606 prot_pool => prot_Q9UQ88 in the extracellular. draw_prot_Q9UQ88, encoded by CDK11A.
- 35.591 prot_pool => prot_Q9UQB9 in the extracellular. draw_prot_Q9UQB9, encoded by AURKC.
- 36.4451 prot_pool => prot_Q9UQK1 in the extracellular. draw_prot_Q9UQK1, encoded by PPP1R3C.
- 71.9672 prot_pool => prot_Q9Y217 in the extracellular. draw_prot_Q9Y217, encoded by MTMR6.
- 79.2741 prot_pool => prot_Q9Y223 in the extracellular. draw_prot_Q9Y223, encoded by GNE.
- 70.2547 prot_pool => prot_Q9Y227 in the extracellular. draw_prot_Q9Y227, encoded by ENTPD4.
- 88.4116 prot_pool => prot_Q9Y233 in the extracellular. draw_prot_Q9Y233, encoded by ENSG00000112541.
- 42.4787 prot_pool => prot_Q9Y234 in the extracellular. draw_prot_Q9Y234, encoded by LIPT1.
- 55.7739 prot_pool => prot_Q9Y243 in the extracellular. draw_prot_Q9Y243, encoded by AKT3.
- 61.1482 prot_pool => prot_Q9Y251 in the extracellular. draw_prot_Q9Y251, encoded by HPSE.
- 78.4128 prot_pool => prot_Q9Y253 in the extracellular. draw_prot_Q9Y253, encoded by POLH.
- 45.271 prot_pool => prot_Q9Y259 in the extracellular. draw_prot_Q9Y259, encoded by CHKB.
- 38.2132 prot_pool => prot_Q9Y274 in the extracellular. draw_prot_Q9Y274, encoded by ST3GAL6.
- 41.5007 prot_pool => prot_Q9Y278 in the extracellular. draw_prot_Q9Y278, encoded by HS3ST2.
- 57.5631 prot_pool => prot_Q9Y285 in the extracellular. draw_prot_Q9Y285, encoded by FARSA.
- 42.5339 prot_pool => prot_Q9Y2A9 in the extracellular. draw_prot_Q9Y2A9, encoded by B3GNT3.
- 28.5311 prot_pool => prot_Q9Y2B2 in the extracellular. draw_prot_Q9Y2B2, encoded by PIGL.
- 47.6725 prot_pool => prot_Q9Y2C2 in the extracellular. draw_prot_Q9Y2C2, encoded by UST.
- 36.1888 prot_pool => prot_Q9Y2C3 in the extracellular. draw_prot_Q9Y2C3, encoded by B3GALT5.
- 36.4334 prot_pool => prot_Q9Y2D0 in the extracellular. draw_prot_Q9Y2D0, encoded by CA5B.
- 113.978 prot_pool => prot_Q9Y2E5 in the extracellular. draw_prot_Q9Y2E5, encoded by MAN2B2.
- 54.0022 prot_pool => prot_Q9Y2H1 in the extracellular. draw_prot_Q9Y2H1, encoded by STK38L.
- 128.406 prot_pool => prot_Q9Y2H2 in the extracellular. draw_prot_Q9Y2H2, encoded by INPP5F.
- 170.676 prot_pool => prot_Q9Y2H9 in the extracellular. draw_prot_Q9Y2H9, encoded by MAST1.
- 237.134 prot_pool => prot_Q9Y2I7 in the extracellular. draw_prot_Q9Y2I7, encoded by PIKFYVE.
- 139.979 prot_pool => prot_Q9Y2K2 in the extracellular. draw_prot_Q9Y2K2, encoded by SIK3.
- 75.3846 prot_pool => prot_Q9Y2P5 in the extracellular. draw_prot_Q9Y2P5, encoded by SLC27A5.
- 131.368 prot_pool => prot_Q9Y2Q0 in the extracellular. draw_prot_Q9Y2Q0, encoded by ATP8A1.
- 25.4967 prot_pool => prot_Q9Y2Q3 in the extracellular. draw_prot_Q9Y2Q3, encoded by GSTK1.
- 35.419 prot_pool => prot_Q9Y2S2 in the extracellular. draw_prot_Q9Y2S2, encoded by CRYL1.
- 51.5145 prot_pool => prot_Q9Y2T4 in the extracellular. draw_prot_Q9Y2T4, encoded by PPP2R2C.
- 69.7404 prot_pool => prot_Q9Y2U5 in the extracellular. draw_prot_Q9Y2U5, encoded by MAP3K2.
- 12.3359 prot_pool => prot_Q9Y2Y1 in the extracellular. draw_prot_Q9Y2Y1, encoded by POLR3K.
- 50.8696 prot_pool => prot_Q9Y2Z9 in the extracellular. draw_prot_Q9Y2Z9, encoded by COQ6.
- 43.7476 prot_pool => prot_Q9Y303 in the extracellular. draw_prot_Q9Y303, encoded by AMDHD2.
- 49.9013 prot_pool => prot_Q9Y305 in the extracellular. draw_prot_Q9Y305, encoded by ACOT9.
- 35.2304 prot_pool => prot_Q9Y315 in the extracellular. draw_prot_Q9Y315, encoded by DERA.
- 40.7959 prot_pool => prot_Q9Y371 in the extracellular. draw_prot_Q9Y371, encoded by SH3GLB1.
- 40.9152 prot_pool => prot_Q9Y397 in the extracellular. draw_prot_Q9Y397, encoded by ZDHHC9.
- 20.0612 prot_pool => prot_Q9Y3D8 in the extracellular. draw_prot_Q9Y3D8, encoded by AK6.
- 75.713 prot_pool => prot_Q9Y3L3 in the extracellular. draw_prot_Q9Y3L3, encoded by SH3BP1.
- 69.1976 prot_pool => prot_Q9Y463 in the extracellular. draw_prot_Q9Y463, encoded by DYRK1B.
- 98.0812 prot_pool => prot_Q9Y487 in the extracellular. draw_prot_Q9Y487, encoded by ATP6V0A2.
- 57.8569 prot_pool => prot_Q9Y4C5 in the extracellular. draw_prot_Q9Y4C5, encoded by CHST2.
- 114.951 prot_pool => prot_Q9Y4D2 in the extracellular. draw_prot_Q9Y4D2, encoded by DAGLA.
- 86.7239 prot_pool => prot_Q9Y4K0 in the extracellular. draw_prot_Q9Y4K0, encoded by LOXL2.
- 95.039 prot_pool => prot_Q9Y4K4 in the extracellular. draw_prot_Q9Y4K4, encoded by MAP4K5.
- 59.9255 prot_pool => prot_Q9Y4X1 in the extracellular. draw_prot_Q9Y4X1, encoded by UGT2A1.
- 17.0245 prot_pool => prot_Q9Y530 in the extracellular. draw_prot_Q9Y530, encoded by OARD1.
- 22.9176 prot_pool => prot_Q9Y535 in the extracellular. draw_prot_Q9Y535, encoded by POLR3H.
- 104.399 prot_pool => prot_Q9Y5B0 in the extracellular. draw_prot_Q9Y5B0, encoded by CTDP1.
- 42.4913 prot_pool => prot_Q9Y5B8 in the extracellular. draw_prot_Q9Y5B8, encoded by NME7.
- 28.2625 prot_pool => prot_Q9Y5K8 in the extracellular. draw_prot_Q9Y5K8, encoded by ATP6V1D.
- 70.8341 prot_pool => prot_Q9Y5P4 in the extracellular. draw_prot_Q9Y5P4, encoded by CERT1.
- 39.8341 prot_pool => prot_Q9Y5P6 in the extracellular. draw_prot_Q9Y5P6, encoded by GMPPB.
- 65.0602 prot_pool => prot_Q9Y5P8 in the extracellular. draw_prot_Q9Y5P8, encoded by ENSG00000167393.
- 51.1446 prot_pool => prot_Q9Y5Q0 in the extracellular. draw_prot_Q9Y5Q0, encoded by FADS3.
- 194.314 prot_pool => prot_Q9Y5S2 in the extracellular. draw_prot_Q9Y5S2, encoded by CDC42BPB.
- 56.794 prot_pool => prot_Q9Y5X9 in the extracellular. draw_prot_Q9Y5X9, encoded by LIPG.
- 55.0228 prot_pool => prot_Q9Y600 in the extracellular. draw_prot_Q9Y600, encoded by CSAD.
- 40.4223 prot_pool => prot_Q9Y617 in the extracellular. draw_prot_Q9Y617, encoded by PSAT1.
- 43.3239 prot_pool => prot_Q9Y662 in the extracellular. draw_prot_Q9Y662, encoded by HS3ST3B1.
- 58.1801 prot_pool => prot_Q9Y672 in the extracellular. draw_prot_Q9Y672, encoded by ALG6.
- 36.9458 prot_pool => prot_Q9Y673 in the extracellular. draw_prot_Q9Y673, encoded by ALG5.
- 11.8047 prot_pool => prot_Q9Y6A9 in the extracellular. draw_prot_Q9Y6A9, encoded by SPCS1.
- 49.3075 prot_pool => prot_Q9Y6E0 in the extracellular. draw_prot_Q9Y6E0, encoded by STK24.
- 35.8179 prot_pool => prot_Q9Y6J8 in the extracellular. draw_prot_Q9Y6J8, encoded by STYXL1.
- 46.5531 prot_pool => prot_Q9Y6K0 in the extracellular. draw_prot_Q9Y6K0, encoded by CEPT1.
- 63.3324 prot_pool => prot_Q9Y6K8 in the extracellular. draw_prot_Q9Y6K8, encoded by AK5.
- 51.388 prot_pool => prot_Q9Y6M4 in the extracellular. draw_prot_Q9Y6M4, encoded by CSNK1G3.
- 21.8307 prot_pool => prot_Q9Y6M9 in the extracellular. draw_prot_Q9Y6M9, encoded by NDUFB9.
- 181.683 prot_pool => prot_Q9Y6R4 in the extracellular. draw_prot_Q9Y6R4, encoded by MAP3K4.
- 52.6417 prot_pool => prot_Q9Y6W6 in the extracellular. draw_prot_Q9Y6W6, encoded by DUSP10.